bin6.mdl (vicru93/Community-scale-metabolic-modelling-in-AD): Pantothenate and CoA biosynthesis
Organism: an organism or community that the file does not name
12 reactions and 9 genes.
The model file names no subsystems; reactions are grouped by the subsystem or pathway that their identifiers have in BiGG, VMH, KEGG or MetaCyc, so a group may be only a fragment of its pathway.

reaction | equation | compartment | EC | gene rule | PMID
rxn06023_c0: CoA:apo-[acyl-carrier-protein] pantetheinephosphotransferase | CoA + apo-ACP <-> Adenosine 3-5-bisphosphate + ACP | cytosol | 2.7.8.-, 2.7.8.7 | bin6_SPAdes_re-assembly_contigs.fa_assembly.RAST.CDS.182_mRNA and bin6_SPAdes_re-assembly_contigs.fa_assembly.RAST.CDS.182 | -
rxn12510_c0: ATP:pantothenate 4'-phosphotransferase | ATP + PAN -> ADP + H+ + 4-phosphopantothenate | cytosol | 2.7.1.33 | bin6_SPAdes_re-assembly_contigs.fa_assembly.RAST.CDS.443_mRNA and bin6_SPAdes_re-assembly_contigs.fa_assembly.RAST.CDS.443 | -
rxn09177_c0: (R)-4'-Phosphopantothenate:L-cysteine ligase | CTP + L-Cysteine + 4-phosphopantothenate -> PPi + CMP + 2 H+ + (R)-4'-Phosphopantothenoyl-L-cysteine | cytosol | 6.3.2.5 | bin6_SPAdes_re-assembly_contigs.fa_assembly.RAST.CDS.1657 | -
rxn02341_c0: N-[(R)-4'-Phosphopantothenoyl]-L-cysteine carboxy-lyase | H+ + (R)-4'-Phosphopantothenoyl-L-cysteine -> CO2 + Phosphopantetheine | cytosol | 4.1.1.36 | bin6_SPAdes_re-assembly_contigs.fa_assembly.RAST.CDS.1657 | -
rxn02175_c0: ATP:pantetheine-4'-phosphate adenylyltransferase | ATP + Phosphopantetheine -> PPi + Dephospho-CoA | cytosol | 2.7.7.3 | bin6_SPAdes_re-assembly_contigs.fa_assembly.RAST.CDS.986_mRNA and bin6_SPAdes_re-assembly_contigs.fa_assembly.RAST.CDS.986 | -
rxn00100_c0: ATP:dephospho-CoA 3'-phosphotransferase | ATP + Dephospho-CoA -> ADP + CoA + H+ | cytosol | 2.7.1.24 | bin6_SPAdes_re-assembly_contigs.fa_assembly.RAST.CDS.967_mRNA and bin6_SPAdes_re-assembly_contigs.fa_assembly.RAST.CDS.967 | -
rxn12512_c0: (R)-4'-Phosphopantothenate:L-cysteine ligase | ATP + L-Cysteine + 4-phosphopantothenate -> PPi + AMP + 2 H+ + (R)-4'-Phosphopantothenoyl-L-cysteine | cytosol | 6.3.2.5, 6.3.2.51 | bin6_SPAdes_re-assembly_contigs.fa_assembly.RAST.CDS.1657 | -
rxn03047_c0: ATP:pantothenate 4'-phosphotransferase | ATP + N-Pantothenoylcysteine -> ADP + H+ + (R)-4'-Phosphopantothenoyl-L-cysteine | cytosol | 2.7.1.33 | bin6_SPAdes_re-assembly_contigs.fa_assembly.RAST.CDS.443_mRNA and bin6_SPAdes_re-assembly_contigs.fa_assembly.RAST.CDS.443 | -
rxn02128_c0: ATP:pantothenate 4'-phosphotransferase | ATP + Pantetheine -> ADP + H+ + Phosphopantetheine | cytosol | 2.7.1.33, 2.7.1.34 | bin6_SPAdes_re-assembly_contigs.fa_assembly.RAST.CDS.443_mRNA and bin6_SPAdes_re-assembly_contigs.fa_assembly.RAST.CDS.443 | -
rxn00003_c0: pyruvate:pyruvate acetaldehydetransferase (decarboxylating) | 2 Pyruvate + H+ -> ALCTT + CO2 | cytosol | 2.2.1.6 | - | -
rxn02186_c0: 2,3-Dihydroxy-3-methylbutanoate:NADP+ oxidoreductase (isomerizing) | NADPH + H+ + ALCTT -> NADP + 2,3-Dihydroxy-isovalerate | cytosol | 1.1.1.86 | - | -
rxn00898_c0: 2,3-Dihydroxy-3-methylbutanoate hydro-lyase | 2,3-Dihydroxy-isovalerate -> H2O + 3-Methyl-2-oxobutanoate | cytosol | 4.2.1.9 | - | -

Genes: bin6_SPAdes_re-assembly_contigs.fa_assembly.RAST.CDS.1657, bin6_SPAdes_re-assembly_contigs.fa_assembly.RAST.CDS.967_mRNA, bin6_SPAdes_re-assembly_contigs.fa_assembly.RAST.CDS.967, bin6_SPAdes_re-assembly_contigs.fa_assembly.RAST.CDS.986_mRNA, bin6_SPAdes_re-assembly_contigs.fa_assembly.RAST.CDS.986, bin6_SPAdes_re-assembly_contigs.fa_assembly.RAST.CDS.182_mRNA, bin6_SPAdes_re-assembly_contigs.fa_assembly.RAST.CDS.182, bin6_SPAdes_re-assembly_contigs.fa_assembly.RAST.CDS.443_mRNA, bin6_SPAdes_re-assembly_contigs.fa_assembly.RAST.CDS.443